Cardiolipin Biosynthesis CL(12:0/23:0/a-25:0/a-25:0) (SMP0618456)

Organism: Rattus norvegicus
Category: Metabolite Pathway / Metabolic
Propagated by homology from SMP0191637

Description:
Cardiolipin (CL) is an important component of the inner mitochondrial membrane where it constitutes about 20% of the total lipid composition. It is essential for the optimal function of numerous enzymes that are involved in mitochondrial energy metabolism (Wikipedia). Cardiolipin biosynthesis occurs mainly in the mitochondria, but there also exists an alternative synthesis route for CDP-diacylglycerol that takes place in the endoplasmic reticulum. This second route may supplement this pathway. All membrane-localized enzymes are coloured dark green in the image. First, dihydroxyacetone phosphate (or glycerone phosphate) from glycolysis is used by the cytosolic enzyme glycerol-3-phosphate dehydrogenase [NAD(+)] to synthesize sn-glycerol 3-phosphate. Second, the mitochondrial outer membrane enzyme glycerol-3-phosphate acyltransferase esterifies an acyl-group to the sn-1 position of sn-glycerol 3-phosphate to form 1-acyl-sn-glycerol 3-phosphate (lysophosphatidic acid or LPA). Third, the enzyme 1-acyl-sn-glycerol-3-phosphate acyltransferase converts LPA into phosphatidic acid (PA or 1,2-diacyl-sn-glycerol 3-phosphate) by esterifying an acyl-group to the sn-2 position of the glycerol backbone. PA is then transferred to the inner mitochondrial membrane to continue cardiolipin synthesis. Fourth, magnesium-dependent phosphatidate cytidylyltransferase catalyzes the conversion of PA into CDP-diacylglycerol. Fifth, CDP-diacylglycerol--glycerol-3-phosphate 3-phosphatidyltransferase synthesizes phosphatidylglycerophosphate (PGP). Sixth, phosphatidylglycerophosphatase and protein-tyrosine phosphatase dephosphorylates PGP to form phosphatidylglycerol (PG). Last, cardiolipin synthase catalyzes the synthesis of cardiolipin by transferring a phosphatidyl group from a second CDP-diacylglycerol to PG. It requires a divalent metal cation cofactor.

References:
PMID 15057822, PMID 22673903, PMID 15489334, PMID 15632090